Lactobacillus rhamnosus strain 4B15 (Tjmoutinho/Lactobacillus), a genome-scale metabolic model of Lacticaseibacillus rhamnosus: subsystems with one or two reactions
The model file names no subsystems; reactions are grouped by the subsystem or pathway that their identifiers have in BiGG, VMH, KEGG or MetaCyc, so a group may be only a fragment of its pathway.

Limonene and pinene degradation
1. trans-2-Methyl-5-isopropylhexa-2,5-dienal dehydrogenase (rxn04271_c), EC 1.2.1.-
   H2O + NAD + trans-2-Methyl-5-isopropylhexa-2,5-dienal ⇌ NADH + 2 H+ + trans-2-Methyl-5-isopropylhexa-2,5-dienoic acid  (cytosol)
   Genes: 47715_._288_._peg_._1335
2. cis-2-Methyl-5-isopropylhexa-2,5-dienal dehydrogenase (rxn04270_c), EC 1.2.1.-
   H2O + NAD + cis-2-Methyl-5-isopropylhexa-2,5-dienal ⇌ NADH + 2 H+ + cis-2-Methyl-5-isopropylhexa-2,5-dienoic acid  (cytosol)
   Genes: 47715_._288_._peg_._1335

S-adenosyl-L-methionine cycle I
1. S-ribosylhomocysteine lyase (rxn05958_c), EC 4.4.1.21
   S-Ribosylhomocysteine → Homocysteine + 4-5-dihydroxy-2-3-pentanedione  (cytosol)
   Genes: 47715_._288_._peg_._661

superpathway of purines degradation in plants
1. Guanosine aminohydrolase (rxn01547_c), EC 3.5.4.15
   H2O + H+ + Guanosine ⇌ NH3 + Xanthosine  (cytosol)
   Genes: 47715_._288_._peg_._3055

glycerol-3-phosphate to cytochrome bo oxidase electron transfer
1. sn-glycerol 3-phosphate:ubiquinone-8 oxidoreductase (rxn08556_c), EC 1.1.5.3, 1.1.99.5
   Glycerol-3-phosphate + Ubiquinone-8 → Glycerone-phosphate + Ubiquinol-8  (cytosol)
   Genes: 47715_._288_._peg_._778
2. anaerobic glycerol-3-phosphate dehydrogenase (rxn08558_c), EC 1.1.5.3, 1.1.99.5
   Glycerol-3-phosphate + 2-Demethylmenaquinone 8 → Glycerone-phosphate + 2-Demethylmenaquinol 8  (cytosol)
   Genes: 47715_._288_._peg_._778

(aminomethyl)phosphonate degradation
1. diphosphate phosphohydrolase (rxn00001_c), EC 3.6.1.1
   H2O + PPi → 2 Phosphate + H+  (cytosol)
   Genes: 47715_._288_._peg_._3068

beta-Alanine metabolism
1. N-Acetyl-beta-alanine amidohydrolase (rxn00658_c), EC 3.5.1.21
   H2O + N-Acetyl-beta-alanine ⇌ Acetate + beta-Alanine  (cytosol)
   Genes: 47715_._288_._peg_._1114 or 47715_._288_._peg_._2607
2. beta-alanyl-CoA ammonia-lyase (acryloyl-CoA-forming) (rxn02182_c), EC 4.3.1.6
   beta-Alanyl-CoA ⇌ NH3 + Acrylyl-CoA  (cytosol)
   Genes: 47715_._288_._peg_._1612

Phosphonate and phosphinate metabolism
1. CTP:ethanolamine-phosphate cytidylyltransferase (rxn02961_c), EC 2.7.7.14
   CTP + Ciliatine ⇌ PPi + H+ + CMPciliatine  (cytosol)
   Genes: 47715_._288_._peg_._2742

pyruvate fermentation to opines
1. N-(D-1-carboxyethyl)-beta-alanine:NAD+ oxidoreductase (beta-alanine-forming) (rxn00655_c), EC 1.5.1.26
   H2O + NAD + beta-Alanopine ⇌ NADH + Pyruvate + H+ + beta-Alanine  (cytosol)
   Genes: 47715_._288_._peg_._3095

Fatty Acid Degradation
1. Acetyl-CoA:acetyl-CoA C-acetyltransferase (rxn00178_c), EC 2.3.1.9
   2 Acetyl-CoA ⇌ CoA + Acetoacetyl-CoA  (cytosol)
   Genes: 47715_._288_._peg_._2633 or 47715_._288_._peg_._2633
2. primary_alcohol:NAD+ oxidoreductase (rxn05871_c), EC 1.1.1.1, 1.1.1.71
   NAD + 1-Alcohol ⇌ NADH + H+ + RCHO  (cytosol)
   Genes: 47715_._288_._peg_._1740 or 47715_._288_._peg_._654

Steroid biosynthesis
1. rxn07312 (rxn07312_c), EC 2.1.1.41
   S-Adenosyl-L-methionine + Cycloartenol ⇌ S-Adenosyl-homocysteine + H+ + 24-Methylenecycloartanol  (cytosol)
   Genes: 47715_._288_._peg_._3096
2. S-Adenosyl-L-methionine:zymosterol C-methyltransferase (rxn03063_c), EC 2.1.1.41
   S-Adenosyl-L-methionine + Zymosterol ⇌ S-Adenosyl-homocysteine + H+ + Fecosterol  (cytosol)
   Genes: 47715_._288_._peg_._3096

fructan biosynthesis
1. sucrose:sucrose 1'-beta-D-fructosyltransferase (rxn00012_c), EC 2.4.1.99
   2 Sucrose ⇌ D-Glucose + 1F-beta-D-Fructosylsucrose  (cytosol)
   Genes: 47715_._288_._peg_._1667 or 47715_._288_._peg_._2610

glycerol degradation I
1. glycerol transport in/out via diffusion reversible (rxn05581_c)
   Glycerol [cytosol] ⇌ Glycerol [extracellular]
   Genes: 47715_._288_._peg_._627 or 47715_._288_._peg_._779

citrate lyase activation
1. ATP:3'-dephospho-CoA 5-triphosphoribosyltransferase (rxn09320_c), EC 2.4.2.52, 2.7.8.25
   ATP + Dephospho-CoA ⇌ Adenine + 2'-(5''-triphosphoribosyl)-3'-dephospho-CoA  (cytosol)
   Genes: 47715_._288_._peg_._219

Clavulanic acid biosynthesis
1. rxn03762 (rxn03762_c), EC 2.5.1.66
   L-Arginine + Glyceraldehyde3-phosphate ⇌ Phosphate + H+ + L-N2-(2-Carboxyethyl)arginine  (cytosol)
   Genes: 47715_._288_._peg_._1895

Aminobenzoate degradation
1. Acylamide aminohydrolase (rxn03869_c), EC 3.5.1.4
   H2O + Benzamide → NH3 + Benzoate  (cytosol)
   Genes: 47715_._288_._peg_._1492

Synthesis and degradation of ketone bodies
1. acetyl-CoA:acetoacetyl-CoA C-acetyltransferase (thioester-hydrolysing, carboxymethyl-forming) (rxn01454_c), EC 2.3.3.10, 4.1.3.5
   H2O + Acetyl-CoA + Acetoacetyl-CoA → CoA + H+ + HMG-CoA  (cytosol)
   Genes: 47715_._288_._peg_._2635

Arachidonic acid metabolism
1. Glutathione: 15-HPETE oxidoreductase (rxn04841_c), EC 1.11.1.9
   2 GSH + 15(S)-HPETE ⇌ H2O + Oxidized glutathione + 15(S)-HETE  (cytosol)
   Genes: 47715_._288_._peg_._570
2. Glutathione: 5-HPETE oxidoreductase (rxn04840_c), EC 1.11.1.9
   2 GSH + 5(S)-HPETE ⇌ H2O + Oxidized glutathione + 5-HETE  (cytosol)
   Genes: 47715_._288_._peg_._570

Ether lipid metabolism
1. rxn07261 (rxn07261_c), EC 2.7.8.1
   CMP + 2 H+ + Plasmenylethanolamine ⇌ CDPethanolamine + 1-Alkenyl-2-acylglycerol  (cytosol)
   Genes: 47715_._288_._peg_._103
2. CDPethanolamine:1-alkyl-2-acylglycerol ethanolaminephosphotransferase (rxn07100_c), EC 2.7.8.1
   CDPethanolamine + 1-Alkyl-2-acylglycerol ⇌ CMP + 2 H+ + 1-Alkyl-2-acylglycerophosphoethanolamine  (cytosol)
   Genes: 47715_._288_._peg_._103

Lipoic acid metabolism
1. ATP:lipoate adenylyltransferase (rxn07584_c), EC 2.7.7.63
   ATP + Lipoate ⇌ PPi + Lipoyl-AMP  (cytosol)
   Genes: 47715_._288_._peg_._3013

succinoglycan biosynthesis
1. UDP galactose:undecaprenyl-phosphate galactose phosphotransferase (rxn01119_c), EC 2.7.8.6
   UDP-galactose + Undecaprenylphosphate ⇌ UMP + alpha-D-Galactosyl-diphosphoundecaprenol  (cytosol)
   Genes: 47715_._288_._peg_._2410 or 47715_._288_._peg_._2452

Selenocompound metabolism
1. selenophosphate:L-seryl-tRNASec selenium transferase (rxn09244_c), EC 2.9.1.1
   H+ + Selenophosphate + L-Seryl-tRNA(Sec) ⇌ Phosphate + L-Selenocysteinyl-tRNA(Sec)  (cytosol)
   Genes: 47715_._288_._peg_._2735 or 47715_._288_._peg_._476

Polycyclic aromatic hydrocarbon degradation
1. rxn03921 (rxn03921_c), EC 1.2.1.-
   H2O + NAD + 1-Hydroxy-2-naphthaldehyde ⇌ NADH + 2 H+ + 1-Hydroxy-2-naphthoate  (cytosol)
   Genes: 47715_._288_._peg_._1335
2. 2-formylbenzoate:NAD+ oxidoreductase (rxn03915_c), EC 1.2.1.78
   H2O + NAD + o-Formylbenzoic acid ⇌ NADH + 2 H+ + Phthalate  (cytosol)
   Genes: 47715_._288_._peg_._1335

Lysine degradation
1. 6-Amino-2-oxohexanoate cyclation (rxn02916_c)
   2-Oxo-6-aminocaproate → H2O + H+ + delta1-Piperideine-2-carboxylate  (cytosol)
2. N2-(D-1-carboxylethyl)-L-lysine:NADP+ oxidoreductase (L-lysine-forming) (rxn00314_c), EC 1.5.1.16
   H2O + NADP + Lysopine ⇌ NADPH + Pyruvate + L-Lysine + H+  (cytosol)
   Genes: 47715_._288_._peg_._2606

Flavone and flavonol biosynthesis
1. S-Adenosyl-L-methionine:5,7,4'-trihydroxyflavone 4'-O-methyltransferase (rxn02548_c), EC 2.1.1.75
   S-Adenosyl-L-methionine + Apigenin ⇌ S-Adenosyl-homocysteine + H+ + Acacetin  (cytosol)
   Genes: 47715_._288_._peg_._2340

rubber biosynthesis
1. Farnesyl diphosphate:Isopentenyl diphosphate farnesyl cistransferase (rxn03843_c), EC 2.5.1.-
   Isopentenyldiphosphate + Farnesyldiphosphate → PPi + H+ + trans,trans,cis-Geranylgeranyl diphosphate  (cytosol)
   Genes: 47715_._288_._peg_._2858

Nitrogen metabolism
1. nitrite:NADP+ oxidoreductase (rxn00572_c), EC 1.7.1.2, 1.7.1.3
   H2O + NADP + Nitrite ⇌ NADPH + H+ + Nitrate  (cytosol)
   Genes: 47715_._288_._peg_._550

sophoraflavanone G biosynthesis
1. dimethylallyl-diphosphate:leachianone-G 2''-dimethylallyltransferase (rxn14090_c), EC 2.5.1.71
   DMAPP + Leachianone G ⇌ PPi + H+ + Sophoraflavanone G  (cytosol)
   Genes: 47715_._288_._peg_._2776

glycerol degradation V
1. Phosphoenolpyruvate:glycerone phosphotransferase (rxn00745_c), EC 2.7.1.121
   Phosphoenolpyruvate + Glycerone ⇌ Pyruvate + Glycerone-phosphate  (cytosol)
   Genes: 47715_._288_._peg_._923 or 47715_._288_._peg_._923 or 47715_._288_._peg_._922 or 47715_._288_._peg_._921

heterolactic fermentation
1. rxn11040 (rxn11040_c), EC 1.1.1.343, 1.1.1.44
   NAD + 6-Phospho-D-gluconate ⇌ NADH + CO2 + D-Ribulose5-phosphate  (cytosol)
   Genes: 47715_._288_._peg_._1168 or 47715_._288_._peg_._2752

ATP biosynthesis
1. F(1)-ATPase (rxn10042_c), EC 3.6.3.14, 7.1.2.2
   ADP [cytosol] + Phosphate [cytosol] + 4 H+ [extracellular] ⇌ H2O [cytosol] + ATP [cytosol] + 3 H+ [cytosol]
   Genes: 47715_._288_._peg_._209 and 47715_._288_._peg_._210 and 47715_._288_._peg_._212 and 47715_._288_._peg_._213 and 47715_._288_._peg_._214

D-Alanine metabolism
1. alanine racemase (rxn00283_c), EC 5.1.1.1
   L-Alanine ⇌ D-Alanine  (cytosol)
   Genes: 47715_._288_._peg_._1904 or 47715_._288_._peg_._1185
2. D-AlanineD-Alanine ligase (ADP-forming) (rxn00851_c), EC 6.3.2.4
   ATP + 2 D-Alanine → ADP + Phosphate + H+ + Ala-Ala  (cytosol)

Lipopolysaccharide biosynthesis
1. CTP:3-deoxy-D-manno-octulosonate cytidylyltransferase (rxn02405_c), EC 2.7.7.38
   CTP + KDO → PPi + H+ + CMP-KDO  (cytosol)
   Genes: 47715_._288_._peg_._2859

superpathway of methylglyoxal degradation
1. D-lactate dehydrogenase (rxn08783_c), EC 1.1.-.-, 1.1.2.4, 1.1.5.-
   D-Lactate + Ubiquinone-8 → Pyruvate + Ubiquinol-8  (cytosol)
   Genes: 47715_._288_._peg_._1286 or 47715_._288_._peg_._2286

aerobic respiration I (cytochrome c)
1. dihydronicotinamide adenine dinucleotide-coenzyme Q reductase (rxn08975_c), EC 1.6.5.2, 1.6.5.3, 1.6.5.9
   NADH + H+ + Ubiquinone-8 → NAD + Ubiquinol-8  (cytosol)
   Genes: 47715_._288_._peg_._1892

dibenzothiophene desulfurization
1. 2'-hydroxybiphenyl-2-sulfinate sulfohydrolase (rxn05060_c), EC 3.13.1.3
   H2O + 2'-Hydroxybiphenyl-2-sulfinate ⇌ Sulfite + 2-Biphenylol  (cytosol)
   Genes: 47715_._288_._peg_._1737

lactose degradation II
1. 3-Ketolactose galactohydrolase (rxn03273_c), EC 3.2.1.23
   H2O + 3-Ketolactose ⇌ beta-D-Glucose + 3-Keto-beta-D-galactose  (cytosol)
   Genes: 47715_._288_._peg_._1112

Carotenoid biosynthesis
1. violaxanthin-neoxanthin isomerase (epoxide-opening) (rxn04757_c), EC 5.3.99.9
   Violaxanthin ⇌ Neoxanthin  (cytosol)
   Genes: 47715_._288_._peg_._2092 or 47715_._288_._peg_._2311
2. violaxanthin-neoxanthin isomerase (epoxide-opening) (rxn04760_c), EC 5.3.99.9
   9'-cis-Neoxanthin ⇌ 9-cis-Violaxanthin  (cytosol)
   Genes: 47715_._288_._peg_._2092 or 47715_._288_._peg_._2311

Cyanoamino acid metabolism
1. (Z)-phenylacetaldehyde-oxime hydro-lyase (rxn07454_c), EC 4.99.1.7
   (Z)-Phenylacetaldehyde oxime ⇌ H2O + Benzyl cyanide  (cytosol)
   Genes: 47715_._288_._peg_._1904

ophiobolin F biosynthesis
1. geranylgeranyl-diphosphate:isopentenyl-diphosphate transtransferase (rxn05287_c), EC 2.5.1.81
   Isopentenyldiphosphate + Geranylgeranyl diphosphate → PPi + H+ + pendp  (cytosol)
   Genes: (47715_._288_._peg_._2139 or 47715_._288_._peg_._2267) or 47715_._288_._peg_._2140

Metabolism of xenobiotics by cytochrome P450
1. Trichloroethanol:NAD+ oxidoreductase (rxn04908_c), EC 1.1.1.1
   NADH + H+ + Chloral hydrate ⇌ H2O + NAD + Trichloroethanol  (cytosol)
   Genes: 47715_._288_._peg_._1740 or 47715_._288_._peg_._654

Glycosphingolipid biosynthesis - ganglio series
1. CMP-N-acetylneuraminate:alpha-N-acetylneuraminyl-2,3-beta-D-galactoside alpha-2,8-N-acetylneuraminyltransferase (rxn06735_c), EC 2.4.99.8
   CMP-N-acetylneuraminate + GM3 ⇌ CMP + H+ + GD3  (cytosol)
   Genes: 47715_._288_._peg_._2797
2. D-Galactosyl-N-acetyl-D-galactosaminyl-(N-acetylneuraminyl)-D- galactosyl-D-glucosylceramide galactohydrolase (rxn11612_c), EC 3.2.1.23
   H2O + GM1 ⇌ Galactose + GM2  (cytosol)
   Genes: 47715_._288_._peg_._1112

Benzoate degradation
1. 4-Carboxymuconolactone carboxy-lyase (rxn02483_c), EC 4.1.1.44
   H+ + 4-Carboxymuconolactone → CO2 + 3-oxoadipate-enol-lactone  (cytosol)
   Genes: 47715_._288_._peg_._158 or 47715_._288_._peg_._159
2. 4-hydroxybenzoate,NADH:oxygen oxidoreductase (1-hydroxylating, decarboxylating) (rxn00961_c), EC 1.14.13.64
   H2O + NAD + CO2 + Quinol → NADH + O2 + 2 H+ + 4-Hydroxybenzoate  (cytosol)

long-chain fatty acid activation
1. acyl-coenzyme A ligase (rxn09449_c), EC 6.2.1.3
   ATP + CoA + ocdca → PPi + AMP + H+ + strcoa  (cytosol)
   Genes: 47715_._288_._peg_._2001
2. acyl-coenzyme A ligase (rxn05736_c), EC 6.2.1.3
   ATP + CoA + Myristic acid → PPi + AMP + H+ + Myristoyl-CoA  (cytosol)
   Genes: 47715_._288_._peg_._2001

vicianin bioactivation
1. rxn02604 (rxn02604_c), EC 3.2.1.119
   Mandelonitrile + Vicianose ⇌ H2O + (R)-Vicianin  (cytosol)
   Genes: 47715_._288_._peg_._1732

L-lysine biosynthesis V
1. rxn04658 (rxn04658_c), EC 1.2.1.-
   NADPH + H+ + N2-Acetyl-L-aminoadipyl-delta-phosphate → NADP + Phosphate + N2-Acetyl-L-aminoadipate semialdehyde  (cytosol)
   Genes: 47715_._288_._peg_._1335

superpathway of cytosolic glycolysis (plants), pyruvate dehydrogenase and TCA cycle
1. 2-Oxoglutarate dehydrogenase complex (rxn08094_c), EC 1.2.1.M9, 1.2.4.2, 1.8.1.4
   NAD + CoA + 2-Oxoglutarate ⇌ NADH + CO2 + Succinyl-CoA  (cytosol)
   Genes: 47715_._288_._peg_._902

Drug metabolism - other enzymes
1. 5-fluorouridine monophosphate:diphosphate phospho-alpha-D-ribosyl-transferase (rxn11759_c), EC 2.4.2.10
   PRPP + 5-FU ⇌ PPi + 5-Fluorouridine monophosphate  (cytosol)
   Genes: 47715_._288_._peg_._2664
2. 5'-deoxy-5-fluorocytidine aminohydrolase (rxn11749_c), EC 3.5.4.5
   H2O + H+ + 5'-Deoxy-5-fluorocytidine ⇌ NH3 + Doxifluridine  (cytosol)
   Genes: 47715_._288_._peg_._2794

Styrene degradation
1. AMID5 (rxn03839_c), EC 3.5.1.4
   H2O + Acrylamide → NH3 + Acrylate  (cytosol)
   Genes: 47715_._288_._peg_._1492

C5-Branched dibasic acid metabolism
1. methyloxaloacetate carboxy-lyase (2-oxobutanoate-forming) (rxn00736_c), EC 4.1.1.3
   CO2 + 2-Oxobutyrate ⇌ H+ + Methyloxaloacetate  (cytosol)
   Genes: 47715_._288_._peg_._2993
2. (3S)-citramalyl-CoA hydro-lyase (itaconyl-CoA-forming) (rxn01805_c), EC 4.2.1.56
   L-Citramalyl-CoA ⇌ H2O + Itaconyl-CoA  (cytosol)
   Genes: 47715_._288_._peg_._1769

Tyrosine metabolism
1. 4-Hydroxyphenylpyruvate:oxygen oxidoreductase (decarboxylating) (rxn00033_c), EC 1.2.3.13
   O2 + 2 p-hydroxyphenylpyruvate ⇌ 2 CO2 + 2 4-Hydroxyphenylacetate  (cytosol)
   Genes: 47715_._288_._peg_._2304 or 47715_._288_._peg_._2637
2. 3,4-Dihydroxyphenylethyleneglycol:NAD+ oxidoreductase (rxn03333_c), EC 1.1.1.1
   NAD + 3,4-Dihydroxyphenylethyleneglycol ⇌ NADH + H+ + 3,4-Dihydroxymandelaldehyde  (cytosol)
   Genes: 47715_._288_._peg_._1740 or 47715_._288_._peg_._654

sedoheptulose bisphosphate bypass
1. ATP:Sedoheptulose 7-phosphate 1-phosphotransferase (rxn01343_c), EC 2.7.1.11
   ATP + Sedoheptulose7-phosphate ⇌ ADP + H+ + Sedoheptulose 1,7-bisphosphate  (cytosol)
   Genes: (47715_._288_._peg_._3120 or 47715_._288_._peg_._6) or 47715_._288_._peg_._167

pentose phosphate pathway (oxidative branch) I
1. D-glucose-6-phosphate:NADP+ 1-oxidoreductase (rxn00604_c), EC 1.1.1.363, 1.1.1.49
   NADP + D-glucose-6-phosphate ⇌ NADPH + H+ + 6-phospho-D-glucono-1-5-lactone  (cytosol)
   Genes: 47715_._288_._peg_._652

2'-deoxymugineic acid phytosiderophore biosynthesis
1. S-adenosyl-L-methionine:S-adenosyl-L-methionine 3-amino-3-carboxypropyltransferase (rxn00055_c), EC 2.5.1.43
   3 S-Adenosyl-L-methionine ⇌ 4 H+ + 3 5-Methylthioadenosine + Nicotianamine  (cytosol)
   Genes: 47715_._288_._peg_._857

superpathway of pentose and pentitol degradation
1. D-Arabinonate hydro-lyase (rxn02172_c), EC 4.2.1.5
   D-Arabinonate ⇌ H2O + 2-Dehydro-3-deoxy-D-xylonate  (cytosol)
   Genes: 47715_._288_._peg_._926

glycine betaine biosynthesis IV (from glycine)
1. S-adenosyl-L-methionine:N,N-dimethylglycine N-methyltransferase (rxn05011_c), EC 2.1.1.-, 2.1.1.157, 2.1.1.161
   S-Adenosyl-homocysteine + H+ + BET → S-Adenosyl-L-methionine + Dimethylglycine  (cytosol)
2. S-adenosyl-L-methionine:sarcosine N-methyltransferase (rxn05010_c), EC 2.1.1.-, 2.1.1.156, 2.1.1.157
   S-Adenosyl-homocysteine + H+ + Dimethylglycine → S-Adenosyl-L-methionine + Sarcosine  (cytosol)

superpathway of chorismate metabolism
1. 1,4-dihydroxy-2-naphthoate octaprenyltransferase (rxn08333_c), EC 2.5.1.74
   1-4-Dihydroxy-2-naphthoate + Farnesylfarnesylgeraniol → CO2 + PPi + 2-Demethylmenaquinol 8  (cytosol)
2. S-adenosylmethione:2-demthylmenaquinole methyltransferase (menaquinone 8) (rxn08130_c), EC 2.1.1.163
   S-Adenosyl-L-methionine + 2-Demethylmenaquinol 8 → S-Adenosyl-homocysteine + H+ + Menaquinol 8  (cytosol)

poly(ribitol phosphate) wall teichoic acid biosynthesis I (B. subtilis)
1. UDP-N-acetyl-D-mannosamine:N-acetyl-beta-D-glucosaminyldiphosphoundecaprenol beta-1,4-N-acetylmannosaminyltransferase (rxn03852_c), EC 2.4.1.187
   UDP-N-acetyl-D-mannosamine + Undecaprenyl diphospho N-acetyl-glucosamine → UDP + N-Acetyl-beta-D-mannosaminyl-1,4-N-acetyl-D- glucosaminyldiphosphoundecaprenol  (cytosol)

L-leucine degradation I
1. 4-methyl-2-oxopentanoate:NAD+ oxidoreductase (CoA-mehtylpropanoylating) (rxn01207_c), EC 1.2.1.25
   NAD + CoA + 4MOP → NADH + CO2 + Isovaleryl-CoA  (cytosol)

enterobacterial common antigen biosynthesis
1. UDP-N-acetyl-D-glucosamine:undecaprenyl-phosphate N-acetyl-D-glucosamine phosphotransferase (rxn08040_c), EC 2.7.8.33
   UDP-N-acetylglucosamine + Undecaprenylphosphate → UMP + Undecaprenyl diphospho N-acetyl-glucosamine  (cytosol)

L-isoleucine degradation I
1. (S)-3-methyl-2-oxopentanoate:NAD+ 2-oxidoreductase (CoA-methylbutanoylating) (rxn02269_c), EC 1.2.1.-, 1.2.1.25
   NAD + CoA + 3MOP → NADH + CO2 + 2-Methylbutyryl-CoA  (cytosol)